# Cardiolipin Biosynthesis CL(18:0/18:4(6Z,9Z,12Z,15Z)/18:1(9Z)/22:5(4Z,7Z,10Z,13Z,16Z)) (SMP0290237)

Organism: Mus musculus
Category: Metabolite Pathway / Metabolic

## Reactions among these elements
1. Dihydroxyacetone phosphate + NADH => Glycerol 3-phosphate + NAD; catalysed by Glycerol-3-phosphate dehydrogenase [NAD(+)], cytoplasmic (Gpd1)
2. LysoPA(18:0/0:0) + Stearidonoyl-CoA => Coenzyme A + PA(18:0/18:4(6Z,9Z,12Z,15Z)); catalysed by 1-Acyl-sn-glycerol-3-phosphate acyltransferase epsilon

## Proteins
Glycerol-3-phosphate dehydrogenase [NAD(+)], cytoplasmic (Gpd1, P13707); Glycerol-3-phosphate dehydrogenase [NAD(+)], cytoplasmic (Gpd1, Q5DTS5); 1-Acyl-sn-glycerol-3-phosphate acyltransferase epsilon (Agpat5, Q9D1E8); 1-acyl-sn-glycerol-3-phosphate acyltransferase epsilon (Agpat5, Q8CGN6); Phosphatidate cytidylyltransferase 2 (Cds2, Q99L43); Phosphatidate cytidylyltransferase 2 (Cds2, Q6NSU1); CDP-diacylglycerol--glycerol-3-phosphate 3-phosphatidyltransferase, mitochondrial (Pgs1, Q8BHF7); CDP-diacylglycerol--glycerol-3-phosphate 3-phosphatidyltransferase, mitochondrial (Pgs1, Q8R4R7); Phosphatidylglycerophosphatase and protein-tyrosine phosphatase 1 (Ptpmt1, Q66GT5); Phosphatidylglycerophosphatase and protein-tyrosine phosphatase 1 (Ptpmt1, Q9D622); Glycerol-3-phosphate acyltransferase; Cardiolipin synthase

## Genes in the diagram
Gpam, Crls1

## Metabolites
CDP-DG(18:1(9Z)/22:5(4Z,7Z,10Z,13Z,16Z)); Coenzyme A; Cytidine monophosphate; Cytidine triphosphate; Dihydroxyacetone phosphate; Glycerol 3-phosphate; Heptadecanoyl-CoA; Hydrogen Ion; LysoPA(18:0/0:0); NAD; NADH; PA(18:0/18:4(6Z,9Z,12Z,15Z)); PG(16:0/16:0); Phosphate; Pyrophosphate; Stearidonoyl-CoA; Water

## Description
Cardiolipin (CL) is an important component of the inner mitochondrial membrane where it constitutes about 20% of the total lipid composition. It is essential for the optimal function of numerous enzymes that are involved in mitochondrial energy metabolism (Wikipedia). Cardiolipin biosynthesis occurs mainly in the mitochondria, but there also exists an alternative synthesis route for CDP-diacylglycerol that takes place in the endoplasmic reticulum. This second route may supplement this pathway. All membrane-localized enzymes are coloured dark green in the image. First, dihydroxyacetone phosphate (or glycerone phosphate) from glycolysis is used by the cytosolic enzyme glycerol-3-phosphate dehydrogenase [NAD(+)] to synthesize sn-glycerol 3-phosphate. Second, the mitochondrial outer membrane enzyme glycerol-3-phosphate acyltransferase esterifies an acyl-group to the sn-1 position of sn-glycerol 3-phosphate to form 1-acyl-sn-glycerol 3-phosphate (lysophosphatidic acid or LPA). Third, the enzyme 1-acyl-sn-glycerol-3-phosphate acyltransferase converts LPA into phosphatidic acid (PA or 1,2-diacyl-sn-glycerol 3-phosphate) by esterifying an acyl-group to the sn-2 position of the glycerol backbone. PA is then transferred to the inner mitochondrial membrane to continue cardiolipin synthesis. Fourth, magnesium-dependent phosphatidate cytidylyltransferase catalyzes the conversion of PA into CDP-diacylglycerol. Fifth, CDP-diacylglycerol--glycerol-3-phosphate 3-phosphatidyltransferase synthesizes phosphatidylglycerophosphate (PGP). Sixth, phosphatidylglycerophosphatase and protein-tyrosine phosphatase dephosphorylates PGP to form phosphatidylglycerol (PG). Last, cardiolipin synthase catalyzes the synthesis of cardiolipin by transferring a phosphatidyl group from a second CDP-diacylglycerol to PG. It requires a divalent metal cation cofactor.

## References
PMID 3027100, PMID 3755721, PMID 3015943, PMID 1721057, PMID 16682971, PMID 16141072